EMBL GEMs Collinsella stercoris DSM 13279: Alanine and Aspartate Metabolism
Organism: Collinsella stercoris DSM 13279
7 reactions and 8 genes.
The model file names no subsystems; reactions are grouped by the subsystem or pathway that their identifiers have in BiGG, VMH, KEGG or MetaCyc, so a group may be only a fragment of its pathway.

1. Alanine racemase (ALAR), EC 5.1.1.1
   L-Alanine ⇌ D-Alanine  (cytosol)
   Genes: alr

2. L-alanine transaminase (ALATA_L), EC 2.6.1.2
   2-Oxoglutarate + L-Alanine ⇌ L-Glutamate + Pyruvate  (cytosol)
   Genes: WP_006720208.1 or NQ498_RS08010

3. Aspartate transaminase (ASPTA), EC 2.6.1.1
   2-Oxoglutarate + L-Aspartate ⇌ L-Glutamate + Oxaloacetate  (cytosol)
   Genes: WP_006720208.1 or NQ498_RS08010 or NQ498_RS10280

4. E L-alanine-alpha-keto acid aminotransferase (ASPTA6), EC 2.6.1.12
   L-Alanine + Oxaloacetate ⇌ L-Aspartate + Pyruvate  (cytosol)
   Genes: NQ498_RS02360

5. Asparagine synthase (glutamine-hydrolysing) (ASNS1), EC 6.3.5.4
   L-Aspartate + ATP + L-Glutamine + H2O → AMP + L-Asparagine + L-Glutamate + H+ + Diphosphate  (cytosol)
   Genes: asnB

6. L-asparaginase (ASNN), EC 3.5.1.38
   L-Asparagine + H2O → L-Aspartate + Ammonium  (cytosol)
   Genes: NQ498_RS05845

7. L-aspartate oxidase (ASPO1), EC 1.4.3.2
   L-Aspartate + H2O + O2 → Hydrogen peroxide + Ammonium + Oxaloacetate  (cytosol)
   Genes: NQ498_RS02440

Genes: alr, WP_006720208.1, NQ498_RS08010, NQ498_RS05845, asnB, NQ498_RS02440, NQ498_RS10280, NQ498_RS02360